Cell Envelope Biosynthesis in an organism or community that the file does not name
Subsystem of 997 (emmaatlls/git_repository), a genome-scale metabolic model of an organism or community that the file does not name. It holds 6 reactions.
The model file names no subsystems; reactions are grouped by the subsystem or pathway that their identifiers have in BiGG, VMH, KEGG or MetaCyc, so a group may be only a fragment of its pathway.

- Acyl carrier protein + ATP + Hexadecanoate (n-C16:0) => AMP + Palmitoyl-ACP (n-C16:0ACP) + Diphosphate in the cytosol. Acyl-[acyl-carrier-protein] synthetase  (n-C16:0) (EC 6.2.1.20), no gene assigned.
- 2 D-Alanine + ATP <=> ADP + D-Alanyl-D-alanine + H+ + Phosphate in the cytosol. D-alanine-D-alanine ligase (reversible) (EC 6.3.2.4), no gene assigned.
- D-Alanyl-D-alanine + ATP + UDP-N-acetylmuramoyl-L-alanyl-D-gamma-glutamyl-meso-2,6-diaminopimelate => ADP + H+ + Phosphate + UDP-N-acetylmuramoyl-L-alanyl-D-glutamyl-meso-2,6-diaminopimeloyl-D-alanyl-D-alanine in the cytosol. UDP-N-acetylmuramoyl-L-alanyl-D-glutamyl-meso-2,6-diaminopimeloyl-D-alanyl-D-alanine synthetase (EC 6.3.2.10), no gene assigned.
- Undecaprenyl phosphate + UDP-N-acetylmuramoyl-L-alanyl-D-glutamyl-meso-2,6-diaminopimeloyl-D-alanyl-D-alanine => Undecaprenyl-diphospho-N-acetylmuramoyl-L-alanyl-D-glutamyl-meso-2,6-diaminopimeloyl-D-alanyl-D-alanine + UMP in the cytosol. Phospho-N-acetylmuramoyl-pentapeptide-transferase (meso-2,6-diaminopimelate) (EC 2.7.8.13), no gene assigned.
- UDP-N-acetyl-D-glucosamine + Undecaprenyl-diphospho-N-acetylmuramoyl-L-alanyl-D-glutamyl-meso-2,6-diaminopimeloyl-D-alanyl-D-alanine => H+ + Undecaprenyl-diphospho-N-acetylmuramoyl-(N-acetylglucosamine)-L-ala-D-glu-meso-2,6-diaminopimeloyl-D-ala-D-ala + UDP in the cytosol. UDP-N-acetylglucosamine-N-acetylmuramyl-(pentapeptide)pyrophosphoryl-undecaprenol N-acetylglucosamine transferase (EC 2.4.1.227), no gene assigned.
- H2O + Undecaprenyl diphosphate => H+ + Phosphate + Undecaprenyl phosphate in the cytosol. Undecaprenyl-diphosphatase, no gene assigned.